SRR9219957.asm1 (Gibbons-Lab/2021_microbiome_course_data): NAD Metabolism
Organism: an organism or community that the file does not name
3 reactions and 3 genes.
The model file names no subsystems; reactions are grouped by the subsystem or pathway that their identifiers have in BiGG, VMH, KEGG or MetaCyc, so a group may be only a fragment of its pathway.

reaction | equation | compartment | EC | gene rule | PMID
Nicotinate-mononucleotide adenylyltransferase | ATP + Deamino-NAD+ + L-Glutamine + H2O => AMP + L-Glutamate + H+ + NAD+ + Diphosphate | cytosol | 6.3.5.1 | k141_58_147 | -
Purine nucleoside phosphorylase | Phosphate + N Ribosylnicotinamide <=> H+ + Nicotinamide + Alpha-D-Ribose 1-phosphate | cytosol | 2.4.2.1 | k141_44_132 or k141_44_133 | -
Nucleotide phosphatase | H+ + Nicotinate + Alpha-D-Ribose 1-phosphate => Nicotinate D-ribonucleoside + Phosphate | cytosol | 2.4.2.1 | k141_44_133 | -